Metabolic pathways - Bacillus glycinifermentans (part 8 of 8)
KEGG pathway bgy01100
Organism: Bacillus glycinifermentans (Prokaryotes > Bacteria > Bacilli > Bacillus)
Genes are placed on KEGG's reference pathway by orthology. The organism may not use every step.

## Further reactions
* Ethanol <=> Acetaldehyde. Ethanol + NADP+ <=> Acetaldehyde + NADPH + H+ (R00746, EC 1.1.1.2). Catalysed by alcohol dehydrogenase (NADP+): adhA (BGLY_2344).
* Ethanol <=> Acetaldehyde. Ethanol + NAD+ <=> Acetaldehyde + NADH + H+ (R00754, EC 1.1.1.1). Catalysed by S-(hydroxymethyl)glutathione dehydrogenase / alcohol dehydrogenase: adhB; acetaldehyde dehydrogenase / alcohol dehydrogenase: BGLY_4675.
* Maltose 6'-phosphate <=> D-Glucose 6-phosphate. H2O + Maltose 6'-phosphate <=> D-Glucose + D-Glucose 6-phosphate (R00838, EC 3.2.1.122). Catalysed by maltose-6'-phosphate glucosidase: glvA.
* D-Ribose <=> D-Ribose 5-phosphate. ATP + D-Ribose <=> ADP + D-Ribose 5-phosphate (R01051, EC 2.7.1.15). Catalysed by ribokinase: rbsK (BGLY_4240).
* ADP-ribose <=> D-Ribose 5-phosphate. ADP-ribose + H2O <=> AMP + D-Ribose 5-phosphate (R01054, EC 3.6.1.13, 3.6.1.-). Catalysed by ADP-ribose diphosphatase: nudF (BGLY_2777).
* Butanal <=> Butanoyl-CoA. Butanal + CoA + NAD+ <=> Butanoyl-CoA + NADH + H+ (R01172, EC 1.2.1.10). Catalysed by acetaldehyde dehydrogenase / alcohol dehydrogenase: BGLY_4675.
* Butanoylphosphate <=> Butanoyl-CoA. Butanoyl-CoA + Orthophosphate <=> CoA + Butanoylphosphate (R01174, EC 2.3.1.19). Catalysed by phosphate butyryltransferase: ptb (BGLY_2864).
* 2-Oxosuccinamate <=> Oxaloacetate. 2-Oxosuccinamate + H2O <=> Oxaloacetate + Ammonia (R00348, EC 3.5.1.3). Catalysed by omega-amidase: mtnU.
* Acyl-[acyl-carrier protein] <=> trans-2,3-Dehydroacyl-[acyl-carrier protein]. Acyl-[acyl-carrier protein] + NADP+ <=> trans-2,3-Dehydroacyl-[acyl-carrier protein] + NADPH + H+ (R01404, EC 1.3.1.10, 1.3.1.104). Catalysed by enoyl-[acyl-carrier protein] reductase I: fabI; enoyl-[acyl-carrier protein] reductase III: fabL.
* 1,4-beta-D-Xylan <=> D-Xylose. D-Xylose + 1,4-beta-D-Xylan <=> 1,4-beta-D-Xylan + H2O (R01433, EC 3.2.1.37). Catalysed by xylan 1,4-beta-xylosidase: xynB1 (BGLY_0882), xynB2 (BGLY_3133).
* D-Xylose <=> D-Xylulose (R01432, EC 5.3.1.5). Catalysed by xylose isomerase: xylA.
* Cob(I)alamin <=> Cobamide coenzyme. ATP + Cob(I)alamin <=> Triphosphate + Cobamide coenzyme (R01492, EC 2.5.1.17). Catalysed by cob(I)alamin adenosyltransferase: BGLY_3894.
* Deoxycytidine <=> dCMP. dCMP + H2O <=> Deoxycytidine + Orthophosphate (R01664, EC 3.1.3.5). Catalysed by 5'-nucleotidase: BGLY_3808; 2',3'-cyclic-nucleotide 2'-phosphodiesterase / 3'-nucleotidase / 5'-nucleotidase: yfkN.
* Deoxycytidine <=> dCMP. ATP + Deoxycytidine <=> ADP + dCMP (R01666, EC 2.7.1.74). Catalysed by deoxyadenosine/deoxycytidine kinase: dck.
* Butanoylphosphate <=> Butanoic acid. ATP + Butanoic acid <=> ADP + Butanoylphosphate (R01688, EC 2.7.2.7). Catalysed by butyrate kinase: buk (BGLY_2862).
* Butanoic acid <=> Butanoyl-CoA. Butanoyl-CoA + Acetate <=> Butanoic acid + Acetyl-CoA (R01179, EC 2.8.3.8). Catalysed by acetate CoA/acetoacetate CoA-transferase alpha subunit: yodS; acetate CoA/acetoacetate CoA-transferase beta subunit: yodR.
* (R)-S-Lactoylglutathione <=> (R)-Lactate. (R)-S-Lactoylglutathione + H2O <=> Glutathione + (R)-Lactate (R01736, EC 3.1.2.6). Catalysed by hydroxyacylglutathione hydrolase: BGLY_2929, BGLY_3092.
* 2-Keto-D-gluconic acid <=> D-Gluconic acid. D-Gluconic acid + NADP+ <=> 2-Keto-D-gluconic acid + NADPH + H+ (R01739, EC 1.1.1.215). Catalysed by glyoxylate/hydroxypyruvate/2-ketogluconate reductase: yvcT.
* O-Acetyl-L-homoserine <=> L-Homoserine. Acetyl-CoA + L-Homoserine <=> CoA + O-Acetyl-L-homoserine (R01776, EC 2.3.1.31). Catalysed by homoserine O-succinyltransferase/O-acetyltransferase: metA.
* O-Acetyl-L-homoserine <=> L-Homocysteine. O-Acetyl-L-homoserine + Thiosulfate + Thioredoxin + H+ <=> L-Homocysteine + Sulfite + Thioredoxin disulfide + Acetate (R02026). Catalysed by cystathionine gamma-synthase: metI.
* Imidazole-4-acetaldehyde <=> Imidazole-4-acetate. Imidazole-4-acetaldehyde + NAD+ + H2O <=> Imidazole-4-acetate + NADH + H+ (R04065, EC 1.2.1.3). Catalysed by aldehyde dehydrogenase (NAD+): dhaS.
* N-Methylhistamine <=> Methylimidazole acetaldehyde. N-Methylhistamine + H2O + Oxygen <=> Methylimidazole acetaldehyde + Ammonia + Hydrogen peroxide (R04674, EC 1.4.3.4). Catalysed by monoamine oxidase: yobN.
* D-Mannitol 1-phosphate <=> D-Fructose 6-phosphate. D-Mannitol 1-phosphate + NAD+ <=> D-Fructose 6-phosphate + NADH + H+ (R00758, EC 1.1.1.17). Catalysed by mannitol-1-phosphate 5-dehydrogenase: BGLY_0519.
* (S)-Lactaldehyde <=> Methylglyoxal. (S)-Lactaldehyde + NADP+ <=> Methylglyoxal + NADPH + H+ (R02260, EC 1.1.1.283). Catalysed by methylglyoxal/glyoxal reductase: ytbE (BGLY_3155), yvgN (BGLY_3917).
* (S)-Lactaldehyde <=> Methylglyoxal. (S)-Lactaldehyde + NAD+ <=> Methylglyoxal + NADH + H+ (R10715, EC 1.1.1.6). Catalysed by glycerol dehydrogenase: gldA.
* Nicotinamide-beta-riboside <=> Nicotinamide. Nicotinamide-beta-riboside + Orthophosphate <=> Nicotinamide + alpha-D-Ribose 1-phosphate (R02294, EC 2.4.2.1). Catalysed by purine-nucleoside phosphorylase: punA; purine-nucleoside phosphorylase: deoD.
* Nicotinamide-beta-riboside <=> Nicotinamide D-ribonucleotide. Nicotinamide D-ribonucleotide + H2O <=> Nicotinamide-beta-riboside + Orthophosphate (R02323, EC 3.1.3.5). Catalysed by 5'-nucleotidase: BGLY_3808; 2',3'-cyclic-nucleotide 2'-phosphodiesterase / 3'-nucleotidase / 5'-nucleotidase: yfkN.
* Nicotinamide D-ribonucleotide <=> NAD+. ATP + Nicotinamide D-ribonucleotide <=> Diphosphate + NAD+ (R00137, EC 2.7.7.18). Catalysed by nicotinate-nucleotide adenylyltransferase: nadD.
* L-Rhamnose <=> L-Rhamnulose (R02437, EC 5.3.1.14). Catalysed by L-rhamnose isomerase / sugar isomerase: BGLY_3949.
* L-Rhamnulose <=> L-Rhamnulose 1-phosphate. ATP + L-Rhamnulose <=> ADP + L-Rhamnulose 1-phosphate (R03014, EC 2.7.1.5). Catalysed by rhamnulokinase: yulC.
* Deoxycytidine <=> Deoxyuridine. Deoxycytidine + H2O <=> Deoxyuridine + Ammonia (R02485, EC 3.5.4.5). Catalysed by cytidine deaminase: BGLY_2503, BGLY_2986.
* Deoxyuridine <=> dUMP. ATP + Deoxyuridine <=> ADP + dUMP (R02099, EC 2.7.1.21). Catalysed by thymidine kinase: tdk.
* Deoxyuridine <=> dUMP. dUMP + H2O <=> Deoxyuridine + Orthophosphate (R02102, EC 3.1.3.5). Catalysed by 5'-nucleotidase: BGLY_3808; 2',3'-cyclic-nucleotide 2'-phosphodiesterase / 3'-nucleotidase / 5'-nucleotidase: yfkN.
* Deoxyuridine <=> Uracil. Deoxyuridine + Orthophosphate <=> Uracil + 2-Deoxy-D-ribose 1-phosphate (R02484, EC 2.4.2.2, 2.4.2.1). Catalysed by pyrimidine-nucleoside phosphorylase: pdp; purine-nucleoside phosphorylase: punA; purine-nucleoside phosphorylase: deoD.
* (R)-S-Lactoylglutathione <=> Methylglyoxal. (R)-S-Lactoylglutathione <=> Glutathione + Methylglyoxal (R02530, EC 4.4.1.5). Catalysed by lactoylglutathione lyase: BGLY_0661, BGLY_1313, BGLY_1332, BGLY_4456.
* Mannitol <=> D-Mannitol 1-phosphate. Protein N(pi)-phospho-L-histidine + Mannitol <=> Protein histidine + D-Mannitol 1-phosphate (R02704, EC 2.7.1.197). Catalysed by mannitol PTS system EIIA component: BGLY_0518; mannitol PTS system EIICBA or EIICB component: BGLY_0517.
* beta-D-Fructose 6-phosphate <=> alpha-D-Glucose 6-phosphate. alpha-D-Glucose 6-phosphate <=> beta-D-Fructose 6-phosphate (R02740, EC 5.3.1.9). Catalysed by glucose-6-phosphate isomerase: pgi.
* 2-Deoxy-D-ribose 1-phosphate <=> 2-Deoxy-D-ribose 5-phosphate (R02749, EC 5.4.2.7). Catalysed by phosphopentomutase: deoB.
* 2-Deoxy-D-ribose 5-phosphate <=> D-Glyceraldehyde 3-phosphate. 2-Deoxy-D-ribose 5-phosphate <=> D-Glyceraldehyde 3-phosphate + Acetaldehyde (R01066, EC 4.1.2.4). Catalysed by deoxyribose-phosphate aldolase: deoC2 (BGLY_4612).
* 2-Deoxy-D-ribose 5-phosphate <=> Deoxyribose. 2-Deoxy-D-ribose 5-phosphate + ADP <=> Deoxyribose + ATP (R02750, EC 2.7.1.15). Catalysed by ribokinase: rbsK.
* 3-Oxoacyl-[acyl-carrier protein] <=> (3R)-3-Hydroxyacyl-[acyl-carrier protein]. (3R)-3-Hydroxyacyl-[acyl-carrier protein] + NADP+ <=> 3-Oxoacyl-[acyl-carrier protein] + NADPH + H+ (R02767, EC 1.1.1.100). Catalysed by 3-oxoacyl-[acyl-carrier protein] reductase: BGLY_0612, BGLY_1598, fabG1, fabG2, yvaG, BGLY_3116, ytkK.
* (3R)-3-Hydroxyacyl-[acyl-carrier protein] <=> trans-2,3-Dehydroacyl-[acyl-carrier protein]. (3R)-3-Hydroxyacyl-[acyl-carrier protein] <=> trans-2,3-Dehydroacyl-[acyl-carrier protein] + H2O (R10208, EC 4.2.1.59). Catalysed by 3-hydroxyacyl-[acyl-carrier-protein] dehydratase: BGLY_0505, fabZ.
* UDP-N-acetylmuramoyl-L-alanine <=> UDP-N-acetylmuramoyl-L-alanyl-D-glutamate. ATP + UDP-N-acetylmuramoyl-L-alanine + D-Glutamate <=> ADP + Orthophosphate + UDP-N-acetylmuramoyl-L-alanyl-D-glutamate (R02783, EC 6.3.2.9). Catalysed by UDP-N-acetylmuramoylalanine--D-glutamate ligase: murD (BGLY_1733).
* UDP-N-acetylmuramoyl-L-alanyl-gamma-D-glutamyl-L-lysine <=> UDPMurNAc(oyl-L-Ala-D-gamma-Glu-L-Lys-D-Ala-D-Ala). ATP + UDP-N-acetylmuramoyl-L-alanyl-gamma-D-glutamyl-L-lysine + D-Alanyl-D-alanine <=> ADP + Orthophosphate + UDPMurNAc(oyl-L-Ala-D-gamma-Glu-L-Lys-D-Ala-D-Ala) (R04573, EC 6.3.2.10). Catalysed by UDP-N-acetylmuramoyl-tripeptide--D-alanyl-D-alanine ligase: murF.
* UDPMurNAc(oyl-L-Ala-D-gamma-Glu-L-Lys-D-Ala-D-Ala) <=> MurAc(oyl-L-Ala-D-gamma-Glu-L-Lys-D-Ala-D-Ala)-diphospho-undecaprenol. UDPMurNAc(oyl-L-Ala-D-gamma-Glu-L-Lys-D-Ala-D-Ala) + di-trans,poly-cis-Undecaprenyl phosphate <=> UMP + MurAc(oyl-L-Ala-D-gamma-Glu-L-Lys-D-Ala-D-Ala)-diphospho-undecaprenol (R05629, EC 2.7.8.13). Catalysed by phospho-N-acetylmuramoyl-pentapeptide-transferase: mraY.
* MurAc(oyl-L-Ala-D-gamma-Glu-L-Lys-D-Ala-D-Ala)-diphospho-undecaprenol <=> Undecaprenyl-diphospho-N-acetylmuramoyl-(N-acetylglucosamine)-L-alanyl-gamma-D-glutamyl-L-lysyl-D-alanyl-D-alanine. MurAc(oyl-L-Ala-D-gamma-Glu-L-Lys-D-Ala-D-Ala)-diphospho-undecaprenol + UDP-N-acetyl-alpha-D-glucosamine <=> Undecaprenyl-diphospho-N-acetylmuramoyl-(N-acetylglucosamine)-L-alanyl-gamma-D-glutamyl-L-lysyl-D-alanyl-D-alanine + UDP (R05662, EC 2.4.1.227). Catalysed by UDP-N-acetylglucosamine--N-acetylmuramyl-(pentapeptide) pyrophosphoryl-undecaprenol N-acetylglucosamine transferase: murG.
* XTP <=> Xanthosine 5'-phosphate. XTP + H2O <=> Xanthosine 5'-phosphate + Diphosphate (R02720, EC 3.6.1.66). Catalysed by XTP/dITP diphosphohydrolase: BGLY_3301.
* 5-Hydroxyindoleacetaldehyde <=> Serotonin. Serotonin + H2O + Oxygen <=> 5-Hydroxyindoleacetaldehyde + Ammonia + Hydrogen peroxide (R02908, EC 1.4.3.4). Catalysed by monoamine oxidase: yobN.
* Pantetheine <=> Pantetheine 4'-phosphate. ATP + Pantetheine <=> ADP + Pantetheine 4'-phosphate (R02971, EC 2.7.1.33). Catalysed by type I pantothenate kinase: coaA; type III pantothenate kinase: coaX.
* 3-Mercaptolactate <=> Mercaptopyruvate. 3-Mercaptolactate + NAD+ <=> Mercaptopyruvate + NADH + H+ (R03104, EC 1.1.1.27). Catalysed by L-lactate dehydrogenase: ldh1.
* UDP-N-acetylmuramoyl-L-alanine <=> UDP-N-acetylmuramate. ATP + UDP-N-acetylmuramate + L-Alanine <=> ADP + Orthophosphate + UDP-N-acetylmuramoyl-L-alanine (R03193, EC 6.3.2.8). Catalysed by UDP-N-acetylmuramate--alanine ligase: murC (BGLY_3528).
* O-Acetyl-L-homoserine <=> L-Cystathionine. O-Acetyl-L-homoserine + L-Cysteine <=> L-Cystathionine + Acetate (R03217, EC 2.5.1.48). Catalysed by cystathionine gamma-synthase: metI.
* 4-Trimethylammoniobutanal <=> 4-Trimethylammoniobutanoate. 4-Trimethylammoniobutanal + NAD+ + H2O <=> 4-Trimethylammoniobutanoate + NADH + H+ (R03283, EC 1.2.1.3). Catalysed by aldehyde dehydrogenase (NAD+): dhaS.
* 3-Hydroxyphenylacetate <=> 3,4-Dihydroxyphenylacetate. 3-Hydroxyphenylacetate + Oxygen + NADH + H+ <=> 3,4-Dihydroxyphenylacetate + NAD+ + H2O (R03299, EC 1.14.14.9). Catalysed by 4-hydroxyphenylacetate 3-monooxygenase: BGLY_3123.
* 2-Carboxy-2,5-dihydro-5-oxofuran-2-acetate <=> 2-Oxo-2,3-dihydrofuran-5-acetate. 2-Carboxy-2,5-dihydro-5-oxofuran-2-acetate <=> 2-Oxo-2,3-dihydrofuran-5-acetate + CO2 (R03470, EC 4.1.1.44). Catalysed by 4-carboxymuconolactone decarboxylase: BGLY_0503, BGLY_2622.
* 2',3'-Cyclic AMP <=> 3'-AMP. 2',3'-Cyclic AMP + H2O <=> 3'-AMP (R03537, EC 3.1.4.16). Catalysed by 2',3'-cyclic-nucleotide 2'-phosphodiesterase / 3'-nucleotidase / 5'-nucleotidase: yfkN; 2',3'-cyclic-nucleotide 2'-phosphodiesterase: BGLY_2113.
* 3'-AMP <=> Adenosine. 3'-AMP + H2O <=> Adenosine + Orthophosphate (R01562, EC 3.1.3.6). Catalysed by 2',3'-cyclic-nucleotide 2'-phosphodiesterase / 3'-nucleotidase / 5'-nucleotidase: yfkN.
* 2',3'-Cyclic UMP <=> 3'-UMP. 2',3'-Cyclic UMP + H2O <=> 3'-UMP (R03538, EC 3.1.4.16). Catalysed by 2',3'-cyclic-nucleotide 2'-phosphodiesterase / 3'-nucleotidase / 5'-nucleotidase: yfkN; 2',3'-cyclic-nucleotide 2'-phosphodiesterase: BGLY_2113.
* 3'-UMP <=> Uridine. 3'-UMP + H2O <=> Uridine + Orthophosphate (R01877, EC 3.1.3.6). Catalysed by 2',3'-cyclic-nucleotide 2'-phosphodiesterase / 3'-nucleotidase / 5'-nucleotidase: yfkN.
* Carbamate <=> Carbamoyl phosphate. ATP + Carbamate <=> ADP + Carbamoyl phosphate (R01395, EC 2.7.2.2, 6.3.5.5). Catalysed by carbamate kinase: arcC; carbamoyl-phosphate synthase large subunit: carB, pyrAB; carbamoyl-phosphate synthase small subunit: carA, pyrAA.
* D-Allose 6-phosphate <=> D-Allulose 6-phosphate (R09030, EC 5.3.1.6). Catalysed by ribose 5-phosphate isomerase B: ywlF.
* L-Selenocysteine <=> L-Alanine + Hydrogen selenide. L-Selenocysteine + Reduced acceptor <=> Hydrogen selenide + L-Alanine + Acceptor (R03599, EC 4.4.1.16). Catalysed by cysteine desulfurase / selenocysteine lyase: sufS (BGLY_3843).
* Aminoacetone <=> Methylglyoxal. Aminoacetone + H2O + Oxygen <=> Methylglyoxal + Ammonia + Hydrogen peroxide (R02529, EC 1.4.3.4). Catalysed by monoamine oxidase: yobN.
* Phylloquinone <=> Phylloquinol. Phylloquinone + NADH + H+ <=> Phylloquinol + NAD+ (R03816, EC 1.6.5.2). Catalysed by NAD(P)H dehydrogenase (quinone): BGLY_0888; NAD(P)H dehydrogenase (quinone): BGLY_0982; NAD(P)H dehydrogenase (quinone): BGLY_2456.
* Glutaminyl-tRNA <=> L-Glutamyl-tRNA(Gln). Glutaminyl-tRNA + L-Glutamate + Orthophosphate + ADP <=> L-Glutamyl-tRNA(Gln) + L-Glutamine + ATP + H2O (R03905, EC 6.3.5.7). Catalysed by aspartyl-tRNA(Asn)/glutamyl-tRNA(Gln) amidotransferase subunit A: gatA (BGLY_0745); aspartyl-tRNA(Asn)/glutamyl-tRNA(Gln) amidotransferase subunit B: gatB (BGLY_0746); aspartyl-tRNA(Asn)/glutamyl-tRNA(Gln) amidotransferase subunit C: gatC (BGLY_0744).
* L-Glutamyl-tRNA(Gln) <=> L-Glutamate. ATP + L-Glutamate + tRNA(Gln) <=> AMP + Diphosphate + L-Glutamyl-tRNA(Gln) (R03651, EC 6.1.1.24). Catalysed by nondiscriminating glutamyl-tRNA synthetase: gltX.
* 2',3'-Cyclic CMP <=> 3'-CMP. 2',3'-Cyclic CMP + H2O <=> 3'-CMP (R03929, EC 3.1.4.16). Catalysed by 2',3'-cyclic-nucleotide 2'-phosphodiesterase / 3'-nucleotidase / 5'-nucleotidase: yfkN; 2',3'-cyclic-nucleotide 2'-phosphodiesterase: BGLY_2113.
* 3'-CMP <=> Cytidine. 3'-CMP + H2O <=> Cytidine + Orthophosphate (R02370, EC 3.1.3.6). Catalysed by 2',3'-cyclic-nucleotide 2'-phosphodiesterase / 3'-nucleotidase / 5'-nucleotidase: yfkN.
* alpha-D-Galactosyl-(1->4)-beta-D-galactosyl-(1->4)-beta-D-glucosyl-(1<->1)-ceramide <=> Lactosylceramide. alpha-D-Galactosyl-(1->4)-beta-D-galactosyl-(1->4)-beta-D-glucosyl-(1<->1)-ceramide + H2O <=> D-Galactose + Lactosylceramide (R03618, EC 3.2.1.22). Catalysed by alpha-galactosidase: melA.
* 2-Methylbut-2-enoyl-CoA <=> (S)-2-Methylbutanoyl-CoA. (S)-2-Methylbutanoyl-CoA + Acceptor <=> 2-Methylbut-2-enoyl-CoA + Reduced acceptor (R03172, EC 1.3.8.1). Catalysed by butyryl-CoA dehydrogenase: acdA.
* 5-Hydroxyindoleacetaldehyde <=> 5-Hydroxyindoleacetate. 5-Hydroxyindoleacetaldehyde + NAD+ + H2O <=> 5-Hydroxyindoleacetate + H+ + NADH (R04903, EC 1.2.1.3). Catalysed by aldehyde dehydrogenase (NAD+): dhaS.
* 5-Hydroxykynurenamine <=> 4,6-Dihydroxyquinoline. 5-Hydroxykynurenamine + H2O + Oxygen <=> 4,6-Dihydroxyquinoline + Ammonia + Hydrogen peroxide + H2O (R04908, EC 1.4.3.4). Catalysed by monoamine oxidase: yobN.
* L-Selenocysteine <=> L-Selenocystathionine. O-Phosphorylhomoserine + L-Selenocysteine <=> L-Selenocystathionine + Orthophosphate (R04944, EC 2.5.1.48). Catalysed by cystathionine gamma-synthase: metI.
* L-Selenocystathionine <=> Selenohomocysteine. L-Selenocystathionine + H2O <=> Selenohomocysteine + Ammonia + Pyruvate (R04941, EC 4.4.1.13). Catalysed by cysteine-S-conjugate beta-lyase: metC; cysteine-S-conjugate beta-lyase: patB.
* Selenohomocysteine <=> L-Selenomethionine. Selenohomocysteine + 5-Methyltetrahydropteroyltri-L-glutamate <=> L-Selenomethionine + Tetrahydropteroyltri-L-glutamate (R09365, EC 2.1.1.13, 2.1.1.14). Catalysed by 5-methyltetrahydrofolate--homocysteine methyltransferase: metH; 5-methyltetrahydropteroyltriglutamate--homocysteine methyltransferase: metE; methionine synthase / methylenetetrahydrofolate reductase (NADH): yitJ.
* L-Selenomethionine <=> Selenomethionyl-tRNA(Met). ATP + L-Selenomethionine + tRNA(Met) <=> AMP + Diphosphate + Selenomethionyl-tRNA(Met) (R04773, EC 6.1.1.10). Catalysed by methionyl-tRNA synthetase: metG (BGLY_0044).
* L-Selenocysteine <=> L-Selenocystathionine. O-Succinyl-L-homoserine + L-Selenocysteine <=> L-Selenocystathionine + Succinate (R04946, EC 2.5.1.48). Catalysed by cystathionine gamma-synthase: metI.
* 2',3'-Cyclic GMP <=> Guanosine 3'-phosphate. 2',3'-Cyclic GMP + H2O <=> Guanosine 3'-phosphate (R05135, EC 3.1.4.16). Catalysed by 2',3'-cyclic-nucleotide 2'-phosphodiesterase / 3'-nucleotidase / 5'-nucleotidase: yfkN; 2',3'-cyclic-nucleotide 2'-phosphodiesterase: BGLY_2113.
* Guanosine 3'-phosphate <=> Guanosine. Guanosine 3'-phosphate + H2O <=> Guanosine + Orthophosphate (R02148, EC 3.1.3.6). Catalysed by 2',3'-cyclic-nucleotide 2'-phosphodiesterase / 3'-nucleotidase / 5'-nucleotidase: yfkN.
* trans-3-Chloroacrylic acid <=> trans-3-Chloroallyl aldehyde. trans-3-Chloroallyl aldehyde + H2O <=> trans-3-Chloroacrylic acid + 2 H+ (R05237, EC 1.2.1.3). Catalysed by aldehyde dehydrogenase (NAD+): dhaS.
* trans-3-Chloroallyl aldehyde <=> trans-3-Chloro-2-propene-1-ol. trans-3-Chloro-2-propene-1-ol + NAD+ <=> trans-3-Chloroallyl aldehyde + NADH + H+ (R05233, EC 1.1.1.1). Catalysed by S-(hydroxymethyl)glutathione dehydrogenase / alcohol dehydrogenase: adhB; acetaldehyde dehydrogenase / alcohol dehydrogenase: BGLY_4675.
* cis-3-Chloroacrylic acid <=> cis-3-Chloroallyl aldehyde. cis-3-Chloroallyl aldehyde + H2O <=> cis-3-Chloroacrylic acid + 2 H+ (R05238, EC 1.2.1.3). Catalysed by aldehyde dehydrogenase (NAD+): dhaS.
* cis-3-Chloroallyl aldehyde <=> cis-3-Chloro-2-propene-1-ol. cis-3-Chloro-2-propene-1-ol + NAD+ <=> cis-3-Chloroallyl aldehyde + NADH + H+ (R05234, EC 1.1.1.1). Catalysed by S-(hydroxymethyl)glutathione dehydrogenase / alcohol dehydrogenase: adhB; acetaldehyde dehydrogenase / alcohol dehydrogenase: BGLY_4675.
* Chloroacetic acid <=> Chloroacetaldehyde. Chloroacetaldehyde + NAD+ + H2O <=> Chloroacetic acid + NADH + H+ (R05286, EC 1.2.1.3). Catalysed by aldehyde dehydrogenase (NAD+): dhaS.
* Chloroacetic acid <=> Glycolate. Chloroacetic acid + H2O <=> Glycolate + Hydrochloric acid (R05287, EC 3.8.1.2). Catalysed by 2-haloacid dehalogenase: BGLY_0202.
* 4-Chlorocatechol <=> 5-Chloro-2-hydroxymuconic semialdehyde. 4-Chlorocatechol + Oxygen <=> 5-Chloro-2-hydroxymuconic semialdehyde (R05406, EC 1.13.11.2). Catalysed by catechol 2,3-dioxygenase: yfiE.
* D-Galactarate <=> 5-Dehydro-4-deoxy-D-glucarate. D-Galactarate <=> 5-Dehydro-4-deoxy-D-glucarate + H2O (R05608, EC 4.2.1.42). Catalysed by galactarate dehydratase: garD (BGLY_0293).
* D-Sorbitol <=> Sorbitol 6-phosphate. Protein N(pi)-phospho-L-histidine + D-Sorbitol <=> Protein histidine + Sorbitol 6-phosphate (R05820, EC 2.7.1.198). Catalysed by glucitol/sorbitol PTS system EIIA component: BGLY_4270; glucitol/sorbitol PTS system EIIB component: BGLY_4271; glucitol/sorbitol PTS system EIIC component: BGLY_4272.
* Sorbitol 6-phosphate <=> D-Fructose 6-phosphate. Sorbitol 6-phosphate + NAD+ <=> D-Fructose 6-phosphate + NADH + H+ (R07133, EC 1.1.1.140). Catalysed by sorbitol-6-phosphate 2-dehydrogenase: BGLY_4269.
* (R,R)-Tartaric acid <=> 2-Hydroxy-3-oxosuccinate. (R,R)-Tartaric acid + NAD+ <=> 2-Hydroxy-3-oxosuccinate + NADH + H+ (R06180, EC 1.1.1.93). Catalysed by tartrate dehydrogenase/decarboxylase / D-malate dehydrogenase: ycsA.
* (R)-Lipoate <=> Lipoyl-AMP. ATP + (R)-Lipoate <=> Diphosphate + Lipoyl-AMP (R07770, EC 6.3.1.20). Catalysed by lipoate---protein ligase: lplJ.
* 1D-chiro-Inositol <=> 1-Keto-D-chiro-inositol. 1D-chiro-Inositol + NAD+ <=> 1-Keto-D-chiro-inositol + NADH + H+ (R09951, EC 1.1.1.369). Catalysed by myo-inositol 2-dehydrogenase / D-chiro-inositol 1-dehydrogenase: iolG.
* 1-Keto-D-chiro-inositol <=> 2,4,6/3,5-Pentahydroxycyclohexanone (R09952, EC 5.3.99.11). Catalysed by 2-keto-myo-inositol isomerase: iolI (BGLY_4628).
* scyllo-Inositol <=> 2,4,6/3,5-Pentahydroxycyclohexanone. scyllo-Inositol + NAD+ <=> 2,4,6/3,5-Pentahydroxycyclohexanone + NADH + H+ (R09953, EC 1.1.1.370). Catalysed by scyllo-inositol 2-dehydrogenase (NAD+): BGLY_1207.
* scyllo-Inositol <=> 2,4,6/3,5-Pentahydroxycyclohexanone. scyllo-Inositol + NADP+ <=> 2,4,6/3,5-Pentahydroxycyclohexanone + NADPH + H+ (R09954, EC 1.1.1.371, 1.1.1.-). Catalysed by scyllo-inositol 2-dehydrogenase (NADP+): yvaA (BGLY_3959); scyllo-inositol 2-dehydrogenase (NADP+): yulF (BGLY_3686).
* Linamarin <=> Acetone cyanohydrin. Linamarin + H2O <=> Acetone cyanohydrin + beta-D-Glucose (R10040, EC 3.2.1.21). Catalysed by beta-glucosidase: BGLY_3080, BGLY_3081, BGLY_3934.
* Propane-1,2-diol <=> Hydroxyacetone. Propane-1,2-diol + NAD+ <=> Hydroxyacetone + NADH + H+ (R10717, EC 1.1.1.6). Catalysed by glycerol dehydrogenase: gldA.
* (S)-2-Aminobutanoate <=> 2-Oxobutanoate. (S)-2-Aminobutanoate + 2-Oxoglutarate <=> 2-Oxobutanoate + L-Glutamate (R10991, EC 2.6.1.42). Catalysed by branched-chain amino acid aminotransferase: BGLY_3290, ilvK.
* (R)-Lipoate <=> Enzyme N6-(lipoyl)lysine. ATP + (R)-Lipoate + [Lipoyl-carrier protein]-L-lysine <=> Protein N6-(lipoyl)lysine + AMP + Diphosphate (R11143, EC 6.3.1.20). Catalysed by lipoate---protein ligase: lplJ.
* Isomaltose <=> D-Glucose. Isomaltose + H2O <=> alpha-D-Glucose + D-Glucose (R01718, EC 3.2.1.10). Catalysed by oligo-1,6-glucosidase: malL.
* Oxamate <=> Oxalate. Oxamate + H2O <=> Oxalate + Ammonia (R11617, EC 3.5.1.126). Catalysed by oxamate amidohydrolase: BGLY_4251.
* Acyl-[acyl-carrier protein] <=> Acyl phosphate. Acyl-[acyl-carrier protein] + Orthophosphate <=> Acyl phosphate + Acyl-carrier protein (R12240, EC 2.3.1.274). Catalysed by phosphate acyltransferase: plsX (BGLY_1805).
* (R)-Lipoate <=> Lipoylprotein. ATP + (R)-Lipoate + Glycine cleavage system H <=> Lipoylprotein + AMP + Diphosphate (R12433, EC 6.3.1.20). Catalysed by lipoate---protein ligase: lplJ.
* Dihydrolipoate <=> Dihydrolipoyl-AMP. ATP + Dihydrolipoate <=> Dihydrolipoyl-AMP + Diphosphate (R12434). Catalysed by lipoate---protein ligase: lplJ.
* Daidzin <=> Daidzein. Daidzin + H2O <=> Daidzein + beta-D-Glucose (R13051, EC 3.2.1.21). Catalysed by beta-glucosidase: BGLY_3080, BGLY_3081, BGLY_3934.
* Acyl-[acyl-carrier protein] + Malonyl-[acyl-carrier protein] <=> 3-Oxoacyl-[acyl-carrier protein] + CO2 + Acyl-carrier protein (R02768, EC 2.3.1.179). Catalysed by 3-oxoacyl-[acyl-carrier-protein] synthase II: BGLY_0678, fabF.

## Other genes on the map
* atpB (BGLY_4337): ATP synthase subunit a [K02108]
* atpF (BGLY_4335): ATP synthase subunit b [K02109]
* atpE (BGLY_4336): ATP synthase subunit c [K02110]
* atpA (BGLY_4333): ATP synthase subunit alpha [K02111; EC 7.1.2.2, 7.2.2.1]
* atpD (BGLY_4331): ATP synthase subunit beta [K02112; EC 7.1.2.2, 7.2.2.1]
* atpH (BGLY_4334): ATP synthase subunit delta [K02113]
* atpC (BGLY_4330): ATP synthase epsilon chain [K02114]
* atpG (BGLY_4332): ATP synthase gamma chain [K02115]
* ctaD (BGLY_1699): Cytochrome c oxidase subunit 1 [K02274; EC 7.1.1.9]
* ctaC (BGLY_1698): cytochrome caa3 oxidase subunit II [K02275; EC 7.1.1.9]
* ctaE (BGLY_1700): Cytochrome c oxidase subunit 3 [K02276; EC 7.1.1.9]
* ctaF (BGLY_1701): cytochrome caa3 oxidase subunit IV [K02277; EC 7.1.1.9]
* BGLY_4710: glucosamine-6-phosphate deaminase [K02564; EC 3.5.99.6]
* yjlD (BGLY_2312): NADH dehydrogenase-like protein YjlD [K03885; EC 1.6.5.9]
* yumB (BGLY_3775): FAD-dependent pyridine nucleotide-disulfide oxidoreductase YumB [K03885; EC 1.6.5.9]
* yutJ (BGLY_3784): NADH dehydrogenase-like protein YutJ [K03885; EC 1.6.5.9]
* qcrA (BGLY_2666): Menaquinol-cytochrome c reductase iron-sulfur subunit [K03886; EC 7.1.1.8]
* qcrB (BGLY_2665): Menaquinol-cytochrome c reductase cytochrome b subunit [K03887; EC 7.1.1.8]
* qcrC (BGLY_2664): Menaquinol-cytochrome c reductase cytochrome b/c subunit [K03888; EC 7.1.1.8]
* ponA (BGLY_2639): penicilin binding protein [K05366; EC 2.4.99.28, 3.4.16.4]
* dacA (BGLY_0009): D-alanyl-D-alanine carboxypeptidase [K07258; EC 3.4.16.4]
* dacB (BGLY_2729): D-alanyl-D-alanine carboxypeptidase [K07258; EC 3.4.16.4]
* dacF (BGLY_2763): penicilin binding protein [K07258; EC 3.4.16.4]
* BGLY_2313: serine-type D-Ala-D-Ala carboxypeptidase [K07259; EC 3.4.16.4, 3.4.21.-]
* BGLY_2535: serine-type D-Ala-D-Ala carboxypeptidase [K07260; EC 3.4.17.14]
* spoVD (BGLY_1730): Stage V sporulation protein D [K08384]
* pbpB (BGLY_1729): penicillin-binding protein 2B [K08724]
* pbpF (BGLY_1125): penicillin-binding protein [K12555; EC 2.4.99.28, 3.4.16.4]
* pbpD (BGLY_3716): penicilin binding protein [K18770; EC 2.4.99.28, 3.4.16.4]
* ywhE (BGLY_4380): penicilin binding protein [K21464; EC 2.4.99.28, 3.4.16.4]
* pbpA (BGLY_2951): penicillin-binding protein 2A [K21465]
* pbpH (BGLY_1602): penicillin-binding protein dimerization domain-contain protein [K21466]
* BGLY_0172: hypothetical protein [K21469; EC 3.4.16.4]
* yisK (BGLY_1197): fumarylacetoacetate (FAA) hydrolase YisK [K29029; EC 5.3.2.2]

## Modules complete in this genome
* Valine/isoleucine biosynthesis, pyruvate => valine / 2-oxobutanoate => isoleucine (M00019)
* Serine biosynthesis, glycerate-3P => serine (M00020)
* Cysteine biosynthesis, serine => cysteine (M00021)
* Shikimate pathway, phosphoenolpyruvate + erythrose-4P => chorismate (M00022)
* Riboflavin biosynthesis, plants and bacteria, GTP => riboflavin/FMN/FAD (M00125)
* Tetrahydrofolate biosynthesis, GTP => THF (M00126)
* C10-C20 isoprenoid biosynthesis, bacteria (M00364)
* Histidine biosynthesis, PRPP => histidine (M00026)
* Ornithine biosynthesis, glutamate => ornithine (M00028)
* De novo purine biosynthesis, PRPP + glutamine => IMP (M00048)
* Adenine ribonucleotide biosynthesis, IMP => ADP,ATP (M00049)
* Guanine ribonucleotide biosynthesis, IMP => GDP,GTP (M00050)
* Pyrimidine ribonucleotide biosynthesis, UMP => UDP/UTP,CDP/CTP (M00052)
* Deoxyribonucleotide biosynthesis, ADP/GDP/CDP/UDP => dATP/dGTP/dCTP/dUTP (M00053)
* Methionine salvage pathway (M00034)
* beta-Oxidation, acyl-CoA synthesis (M00086)
* Polyamine biosynthesis, arginine => agmatine => putrescine => spermidine (M00133)
* GABA biosynthesis, eukaryotes, putrescine => GABA (M00135)
* C1-unit interconversion, prokaryotes (M00140)
* Formaldehyde assimilation, ribulose monophosphate pathway (M00345)
* Citrate cycle, first carbon oxidation, oxaloacetate => 2-oxoglutarate (M00010)
* Citrate cycle, second carbon oxidation, 2-oxoglutarate => oxaloacetate (M00011)
* Glyoxylate cycle (M00012)
* Glycolysis, core module involving three-carbon compounds (M00002)
* Gluconeogenesis, oxaloacetate => fructose-6P (M00003)
* Pentose phosphate pathway (Pentose phosphate cycle) (M00004)
* PRPP biosynthesis, ribose-5P => PRPP (M00005)
* Pentose phosphate pathway, oxidative phase, glucose-6P => ribulose-5P (M00006)
* Glycolysis (Embden-Meyerhof pathway), glucose => pyruvate (M00001)
* NAD biosynthesis, aspartate => quinolinate => NAD (M00115)
* Menaquinone biosynthesis, chorismate (+ polyprenyl-PP) => menaquinol (M00116)
* Pantothenate biosynthesis, valine/L-aspartate => pantothenate (M00119)
* Lysine biosynthesis, acetyl-DAP pathway, aspartate => lysine (M00525)
* Pentose phosphate pathway, non-oxidative phase, fructose-6P => ribose-5P (M00007)
* Citrate cycle (TCA cycle, Krebs cycle) (M00009)
* Proline biosynthesis, glutamate => proline (M00015)
* Methionine biosynthesis, aspartate => homoserine => methionine (M00017)
* Threonine biosynthesis, aspartate => homoserine => threonine (M00018)
* Coenzyme A biosynthesis, pantothenate => CoA (M00120)
* Biotin biosynthesis, pimeloyl-ACP/CoA => biotin (M00123)
* C5 isoprenoid biosynthesis, non-mevalonate pathway (M00096)
* Assimilatory sulfate reduction, sulfate => H2S (M00176)
* Cytochrome bc1 complex respiratory unit (M00151)
* Cytochrome c oxidase, prokaryotes (M00155)
* UDP-Glc biosynthesis, Glc => UDP-Glc (M00549)
* Betaine biosynthesis, choline => betaine (M00555)
* Glycine cleavage system (M00621)
* Galactose degradation, Leloir pathway, galactose => alpha-D-glucose-1P (M00632)
* Cytochrome aa3-600 menaquinol oxidase (M00416)
* Assimilatory nitrate reduction, nitrate => ammonia (M00531)
* UDP-Gal biosynthesis, Gal => UDP-Gal (M00554)
* Isoleucine biosynthesis, threonine => 2-oxobutanoate => isoleucine (M00570)
* Galacturonate degradation, bacteria, galacturonate => pyruvate + glyceraldehyde-3P (M00631)
* F-type ATPase, prokaryotes and chloroplasts (M00157)
* Biotin biosynthesis, BioI pathway, long-chain-acyl-ACP => pimeloyl-ACP => biotin (M00573)
* Biotin biosynthesis, BioW pathway, pimelate => pimeloyl-CoA => biotin (M00577)
* Phosphate acetyltransferase-acetate kinase pathway, acetyl-CoA => acetate (M00579)
* Leucine biosynthesis, 2-oxoisovalerate => 2-oxoisocaproate (M00432)
* Fatty acid biosynthesis, initiation (M00082)
* Fatty acid biosynthesis, elongation (M00083)
* Pyruvate oxidation, pyruvate => acetyl-CoA (M00307)
* Cysteine biosynthesis, methionine => cysteine (M00609)
* Phosphatidylethanolamine (PE) biosynthesis, PA => PS => PE (M00093)
* Arginine biosynthesis, ornithine => arginine (M00844)
* Siroheme biosynthesis, glutamyl-tRNA => siroheme (M00846)
* Lipoic acid biosynthesis, animals and bacteria, octanoyl-ACP => dihydrolipoyl-H => dihydrolipoyl-E2 (M00883)
* Molybdenum cofactor biosynthesis, GTP => molybdenum cofactor (M00880)
* Pyrimidine deoxyribonucleotide biosynthesis, UDP => dTTP (M00938)
* Proline degradation, proline => glutamate (M00970)
* Proline metabolism (M00972)
* Heme biosynthesis, bacteria, glutamyl-tRNA => coproporphyrin III => heme (M00926)
* UDP-GlcNAc biosynthesis, prokaryotes, Fru-6P => UDP-GlcNAc (M00909)
* Pyridoxal phosphate biosynthesis, R5P + glyceraldehyde-3P + glutamine => pyridoxal-P (M00916)
* Thiamine salvage pathway, HMP/HET => TMP (M00899)
* Thiamine biosynthesis, prokaryotes, AIR (+ DXP/glycine) => TMP/TPP (M00895)
* UDP-MurNAc biosynthesis, Fru-6P => UDP-MurNAc (M00995)
* PreQ1 biosynthesis, GTP => 7-Aminomethyl-7-deazaguanine (M00988)
* Methylcitrate cycle (M00982)

## Related pathways
* Glycolysis / Gluconeogenesis; Citrate cycle (TCA cycle); Pentose phosphate pathway; Pentose and glucuronate interconversions; Fructose and mannose metabolism; Galactose metabolism; Ascorbate and aldarate metabolism; Fatty acid biosynthesis; Fatty acid degradation; Ubiquinone and other terpenoid-quinone biosynthesis; Oxidative phosphorylation; Arginine biosynthesis; Purine metabolism; Pyrimidine metabolism; Alanine, aspartate and glutamate metabolism; Glycine, serine and threonine metabolism; Monobactam biosynthesis; Cysteine and methionine metabolism; Valine, leucine and isoleucine degradation; Valine, leucine and isoleucine biosynthesis; Lysine biosynthesis; Lysine degradation; Penicillin and cephalosporin biosynthesis; Arginine and proline metabolism; Carbapenem biosynthesis; Histidine metabolism; Tyrosine metabolism; Phenylalanine metabolism; Chlorocyclohexane and chlorobenzene degradation; Benzoate degradation; Tryptophan metabolism; Phenylalanine, tyrosine and tryptophan biosynthesis; Novobiocin biosynthesis; beta-Alanine metabolism; Taurine and hypotaurine metabolism; Selenocompound metabolism; Cyanoamino acid metabolism; D-Amino acid metabolism; Glutathione metabolism; Starch and sucrose metabolism; Amino sugar and nucleotide sugar metabolism; Streptomycin biosynthesis; O-Antigen nucleotide sugar biosynthesis; O-Antigen repeat unit biosynthesis; Exopolysaccharide biosynthesis; Peptidoglycan biosynthesis; Teichoic acid biosynthesis; Glycerolipid metabolism; Inositol phosphate metabolism; Glycerophospholipid metabolism; alpha-Linolenic acid metabolism; Sphingolipid metabolism; Pyruvate metabolism; Dioxin degradation; Xylene degradation; Chloroalkane and chloroalkene degradation; Naphthalene degradation; Aminobenzoate degradation; Glyoxylate and dicarboxylate metabolism; Propanoate metabolism; Styrene degradation; Butanoate metabolism; C5-Branched dibasic acid metabolism; One carbon pool by folate; Methane metabolism; Carbon fixation by Calvin cycle; Other carbon fixation pathways; Thiamine metabolism; Riboflavin metabolism; Vitamin B6 metabolism; Nicotinate and nicotinamide metabolism; Pantothenate and CoA biosynthesis; Biotin metabolism; Lipoic acid metabolism; Folate biosynthesis; Porphyrin metabolism; Terpenoid backbone biosynthesis; Pinene, camphor and geraniol degradation; Nitrogen metabolism; Sulfur metabolism; Degradation of flavonoids; Biosynthesis of various antibiotics; Biosynthesis of various plant secondary metabolites; Biosynthesis of siderophore group nonribosomal peptides
